Enterobacter-Hormaechei (paromita98/RECONSTRUCTION-OF-GENOME-SCALE-METABOLIC-MODEL): dTDP-sibirosamine biosynthesis
Organism: Enterobacter hormaechei
3 reactions and 2 genes.

- Glucose-1-phosphate + TTP ⇌ PPi + dTDPglucose in the cytosol. dTTP:alpha-D-glucose-1-phosphate thymidylyltransferase (EC 2.7.7.24), encoded by NZ_CP035385_1_3069983_3069126. KEGG R02328; MetaNetX MNXR99846.
- dTDPglucose → H2O + dTDP-4-oxo-6-deoxy-D-glucose in the cytosol. dTDPglucose 4,6-hydro-lyase (EC 4.2.1.46), encoded by NZ_CP035385_1_3071063_3070005. KEGG R06513; MetaNetX MNXR104761.
- dTDP-4-oxo-6-deoxy-D-glucose ⇌ dTDP-4-oxo-L-rhamnose in the cytosol. dTDP-4-dehydro-6-deoxy-D-glucose 3,5-epimerase (EC 5.1.3.13), no gene assigned. KEGG R06514; MetaNetX MNXR104759.

Genes: NZ_CP035385_1_3069983_3069126, NZ_CP035385_1_3071063_3070005